A KEGG organism pathway
Organism: Pseudomonas putida S16 (Prokaryotes > Bacteria > other Gammaproteobacteria > Pseudomonas) (part 3 of 3)
Projected from a reference pathway through KEGG orthologs, so not all of it need apply to this organism.

Further reactions:
  sn-Glycerol 3-phosphate <=> Glycerone phosphate. sn-Glycerol 3-phosphate + FAD <=> Glycerone phosphate + FADH2 (R00848, EC 1.1.5.3). Catalysed by glycerol-3-phosphate dehydrogenase: PPS_4182.
  sn-Glycerol 3-phosphate <=> 1-Acyl-sn-glycerol 3-phosphate. sn-Glycerol 3-phosphate + Acyl-CoA <=> 1-Acyl-sn-glycerol 3-phosphate + CoA (R00851, EC 2.3.1.15). Catalysed by glycerol-3-phosphate O-acyltransferase: PPS_1171.
  sn-Glycerol 3-phosphate <=> 1-Acyl-sn-glycerol 3-phosphate. Acyl phosphate + sn-Glycerol 3-phosphate <=> 1-Acyl-sn-glycerol 3-phosphate + Orthophosphate (R12241, EC 2.3.1.275). Catalysed by acyl phosphate:glycerol-3-phosphate acyltransferase: PPS_0387.
  D-Ribulose 5-phosphate <=> D-Xylulose 5-phosphate (R01529, EC 5.1.3.1). Catalysed by ribulose-phosphate 3-epimerase: PPS_0411.
  2-Polyprenyl-6-methoxyphenol <=> 2-Polyprenyl-6-methoxy-1,4-benzoquinone. 2-Polyprenyl-6-methoxyphenol + Oxygen <=> 2-Polyprenyl-6-methoxy-1,4-benzoquinone + H2O (R08773, EC 1.14.13.-). Catalysed by 2-octaprenyl-6-methoxyphenol hydroxylase: PPS_5052.
  2-Polyprenyl-6-methoxy-1,4-benzoquinone <=> 2-Polyprenyl-3-methyl-6-methoxy-1,4-benzoquinone. 2-Polyprenyl-6-methoxy-1,4-benzoquinone + S-Adenosyl-L-methionine <=> 2-Polyprenyl-3-methyl-6-methoxy-1,4-benzoquinone + S-Adenosyl-L-homocysteine (R08774). Catalysed by demethylmenaquinone methyltransferase / 2-methoxy-6-polyprenyl-1,4-benzoquinol methylase: PPS_4854.
  2-Polyprenyl-3-methyl-6-methoxy-1,4-benzoquinone <=> 2-Polyprenyl-3-methyl-5-hydroxy-6-methoxy-1,4-benzoquinone. 2-Polyprenyl-3-methyl-6-methoxy-1,4-benzoquinone + Reduced acceptor + Oxygen <=> 2-Polyprenyl-3-methyl-5-hydroxy-6-methoxy-1,4-benzoquinone + Acceptor + H2O (R08775, EC 1.14.13.-). Catalysed by 3-demethoxyubiquinol 3-hydroxylase: PPS_0423.
  D-Fructose 1,6-bisphosphate <=> Glycerone phosphate + D-Glyceraldehyde 3-phosphate (R01068, EC 4.1.2.13). Catalysed by fructose-bisphosphate aldolase, class II: PPS_4804.
  D-Glyceraldehyde 3-phosphate <=> Glycerone phosphate (R01015, EC 5.3.1.1). Catalysed by triosephosphate isomerase (TIM): PPS_4561.
  D-Glyceraldehyde 3-phosphate <=> 3-Phospho-D-glyceroyl phosphate. D-Glyceraldehyde 3-phosphate + Orthophosphate + NAD+ <=> 3-Phospho-D-glyceroyl phosphate + NADH + H+ (R01061, EC 1.2.1.12). Catalysed by glyceraldehyde 3-phosphate dehydrogenase (phosphorylating): PPS_1038, PPS_1716.
  D-Glyceraldehyde 3-phosphate + D-Fructose 6-phosphate <=> D-Erythrose 4-phosphate + D-Xylulose 5-phosphate. D-Fructose 6-phosphate + D-Glyceraldehyde 3-phosphate <=> D-Erythrose 4-phosphate + D-Xylulose 5-phosphate (R01067, EC 2.2.1.1). Catalysed by transketolase: PPS_2236, PPS_2237, PPS_3480, PPS_3481, PPS_4809.
  D-Glyceraldehyde 3-phosphate + Sedoheptulose 7-phosphate <=> D-Xylulose 5-phosphate + D-Ribose 5-phosphate. Sedoheptulose 7-phosphate + D-Glyceraldehyde 3-phosphate <=> D-Ribose 5-phosphate + D-Xylulose 5-phosphate (R01641, EC 2.2.1.1). Catalysed by transketolase: PPS_2236, PPS_2237, PPS_3480, PPS_3481, PPS_4809.
  D-Ribose 5-phosphate <=> 5-Phospho-alpha-D-ribose 1-diphosphate. ATP + D-Ribose 5-phosphate <=> AMP + 5-Phospho-alpha-D-ribose 1-diphosphate (R01049, EC 2.7.6.1). Catalysed by ribose-phosphate pyrophosphokinase: PPS_0773.
  D-Ribose 5-phosphate <=> D-Ribulose 5-phosphate (R01056, EC 5.3.1.6). Catalysed by ribose 5-phosphate isomerase A: PPS_4998.
  D-Glyceraldehyde 3-phosphate + Sedoheptulose 7-phosphate <=> D-Erythrose 4-phosphate + D-Fructose 6-phosphate. Sedoheptulose 7-phosphate + D-Glyceraldehyde 3-phosphate <=> D-Erythrose 4-phosphate + D-Fructose 6-phosphate (R08575, EC 2.2.1.2). Catalysed by transaldolase: PPS_1735.
  D-Fructose 6-phosphate <=> D-Fructose 1,6-bisphosphate. D-Fructose 1,6-bisphosphate + H2O <=> D-Fructose 6-phosphate + Orthophosphate (R00762, EC 3.1.3.11). Catalysed by fructose-1,6-bisphosphatase I: PPS_4885.
  2-Oxoadipate <=> Glutaryl-CoA. 2-Oxoadipate + CoA + NAD+ <=> Glutaryl-CoA + CO2 + NADH + H+ (R01933, EC 1.2.1.-). Catalysed by dihydrolipoyl dehydrogenase: PPS_3588, PPS_3808, PPS_5215; 2-oxoglutarate dehydrogenase E2 component (dihydrolipoamide succinyltransferase): PPS_3589.
  Glutaryl-CoA <=> Crotonoyl-CoA. Glutaryl-CoA + Electron-transferring flavoprotein <=> Crotonoyl-CoA + Reduced electron-transferring flavoprotein + CO2 (R02488, EC 1.3.8.6). Catalysed by glutaryl-CoA dehydrogenase: PPS_0125.
  Indole <=> L-Tryptophan. L-Serine + Indole <=> L-Tryptophan + H2O (R00674, EC 4.2.1.20). Catalysed by tryptophan synthase alpha chain: PPS_0044; tryptophan synthase beta chain: PPS_0045.
  S-Adenosyl-L-methionine <=> S-Adenosylmethioninamine. S-Adenosyl-L-methionine + H+ <=> S-Adenosylmethioninamine + CO2 (R00178, EC 4.1.1.50). Catalysed by S-adenosylmethionine decarboxylase: PPS_1968.
  Shikimate <=> 3-Dehydroshikimate. Shikimate + PQQ <=> 3-Dehydroshikimate + PQQH2 (R02415, EC 1.1.5.8). Catalysed by quinate dehydrogenase (quinone): PPS_3064.
  Urea <=> Urea-1-carboxylate. ATP + Urea + HCO3- <=> ADP + Orthophosphate + Urea-1-carboxylate (R00774, EC 6.3.4.6). Catalysed by urea/guanidine carboxylase: PPS_2164.
  L-Arginine <=> L-Citrulline. L-Arginine + H2O <=> L-Citrulline + Ammonia (R00552, EC 3.5.3.6). Catalysed by arginine deiminase: PPS_1028.
  L-Arginine <=> Agmatine. L-Arginine <=> Agmatine + CO2 (R00566, EC 4.1.1.19). Catalysed by arginine decarboxylase: PPS_3537; arginine decarboxylase: PPS_0565.
  Agmatine <=> Putrescine. Agmatine + H2O <=> Putrescine + Urea (R01157, EC 3.5.3.11). Catalysed by agmatinase: PPS_1807.
  Agmatine <=> N-Carbamoylputrescine. Agmatine + H2O <=> N-Carbamoylputrescine + Ammonia (R01416, EC 3.5.3.12). Catalysed by agmatine deiminase: PPS_0259.
  Prephenate <=> 3-(4-Hydroxyphenyl)pyruvate. Prephenate + NAD+ <=> 3-(4-Hydroxyphenyl)pyruvate + CO2 + NADH + H+ (R01728, EC 1.3.1.12). Catalysed by cyclohexadieny/prephenate dehydrogenase / 3-phosphoshikimate 1-carboxyvinyltransferase: PPS_1411.
  Isocitrate <=> Oxalosuccinate. Isocitrate + NADP+ <=> Oxalosuccinate + NADPH + H+ (R01899, EC 1.1.1.42). Catalysed by isocitrate dehydrogenase: PPS_3421, PPS_3422.
  Oxalosuccinate <=> 2-Oxoglutarate. Oxalosuccinate <=> 2-Oxoglutarate + CO2 (R00268, EC 1.1.1.42). Catalysed by isocitrate dehydrogenase: PPS_3421, PPS_3422.
  (S)-Malate <=> Oxaloacetate. (S)-Malate + Quinone <=> Oxaloacetate + Hydroquinone (R00361, EC 1.1.5.4). Catalysed by malate dehydrogenase (quinone): PPS_0808, PPS_1684, PPS_2991, PPS_3972.
  (S)-Malate <=> Fumarate. (S)-Malate <=> Fumarate + H2O (R01082, EC 4.2.1.2). Catalysed by fumarate hydratase, class I: PPS_4295; fumarate hydratase, class II: PPS_0974, PPS_1396.
  D-Glucose 1-phosphate <=> alpha-D-Glucose 6-phosphate (R00959, EC 5.4.2.2). Catalysed by phosphoglucomutase: PPS_3073; phosphomannomutase / phosphoglucomutase: PPS_1418, PPS_5138.
  alpha-D-Glucose 6-phosphate <=> beta-D-Glucose 6-phosphate (R02739, EC 5.1.3.15, 5.3.1.9). Catalysed by glucose-6-phosphate 1-epimerase: PPS_5180; glucose-6-phosphate isomerase: PPS_1450, PPS_4547.
  beta-D-Glucose 6-phosphate <=> D-Glucono-1,5-lactone 6-phosphate. beta-D-Glucose 6-phosphate + NADP+ <=> D-Glucono-1,5-lactone 6-phosphate + NADPH + H+ (R02736, EC 1.1.1.363, 1.1.1.49). Catalysed by glucose-6-phosphate 1-dehydrogenase: PPS_1051, PPS_3447, PPS_5199.
  D-Glucono-1,5-lactone 6-phosphate <=> 6-Phospho-D-gluconate. D-Glucono-1,5-lactone 6-phosphate + H2O <=> 6-Phospho-D-gluconate (R02035, EC 3.1.1.31). Catalysed by 6-phosphogluconolactonase: PPS_1052; 6-phosphogluconolactonase: PPS_1608.
  6-Phospho-D-gluconate <=> D-Ribulose 5-phosphate. 6-Phospho-D-gluconate + NADP+ <=> D-Ribulose 5-phosphate + CO2 + NADPH + H+ (R01528, EC 1.1.1.44). Catalysed by 6-phosphogluconate dehydrogenase: PPS_3448.
  6-Phospho-D-gluconate <=> D-Ribulose 5-phosphate. 6-Phospho-D-gluconate + NAD+ <=> D-Ribulose 5-phosphate + CO2 + NADH + H+ (R10221, EC 1.1.1.343). Catalysed by 6-phosphogluconate dehydrogenase: PPS_3448.
  beta-D-Glucose 6-phosphate <=> D-Glucono-1,5-lactone 6-phosphate. beta-D-Glucose 6-phosphate + NAD+ <=> D-Glucono-1,5-lactone 6-phosphate + NADH + H+ (R10907, EC 1.1.1.363). Catalysed by glucose-6-phosphate 1-dehydrogenase: PPS_1051, PPS_3447, PPS_5199.
  alpha-D-Glucose 6-phosphate <=> beta-D-Fructose 6-phosphate (R02740, EC 5.3.1.9). Catalysed by glucose-6-phosphate isomerase: PPS_1450, PPS_4547.
  alpha-D-Glucose 6-phosphate <=> D-Fructose 6-phosphate (R13199, EC 5.3.1.9). Catalysed by glucose-6-phosphate isomerase: PPS_1450, PPS_4547.
  D-Glucose 1-phosphate <=> D-Glucose 6-phosphate (R08639, EC 5.4.2.2). Catalysed by phosphoglucomutase: PPS_3073; phosphomannomutase / phosphoglucomutase: PPS_1418, PPS_5138.
  D-Glucose 6-phosphate <=> D-Glucose. ATP + D-Glucose <=> ADP + D-Glucose 6-phosphate (R00299, EC 2.7.1.2). Catalysed by glucokinase: PPS_1040.
  D-Glucono-1,5-lactone <=> D-Gluconic acid. D-Glucono-1,5-lactone + H2O <=> D-Gluconic acid (R01519, EC 3.1.1.17). Catalysed by gluconolactonase: PPS_1791.
  D-Gluconic acid <=> 6-Phospho-D-gluconate. ATP + D-Gluconic acid <=> ADP + 6-Phospho-D-gluconate (R01737, EC 2.7.1.12). Catalysed by gluconokinase: PPS_2896.
  D-Glucose <=> D-Glucono-1,5-lactone. D-Glucose + Ubiquinone <=> D-Glucono-1,5-lactone + Ubiquinol (R06620, EC 1.1.5.2). Catalysed by quinoprotein glucose dehydrogenase: PPS_4204.
  D-Glucose 6-phosphate <=> D-Fructose 6-phosphate (R00771, EC 5.3.1.9). Catalysed by glucose-6-phosphate isomerase: PPS_1450, PPS_4547.
  1D-myo-Inositol 3-phosphate <=> myo-Inositol. 1D-myo-Inositol 3-phosphate + H2O <=> myo-Inositol + Orthophosphate (R01187, EC 3.1.3.25). Catalysed by myo-inositol-1(or 4)-monophosphatase: PPS_0904.
  Starch <=> D-Glucose 1-phosphate. Starch + Orthophosphate <=> Amylose + D-Glucose 1-phosphate (R02111, EC 2.4.1.1). Catalysed by glycogen phosphorylase: PPS_4886; 4-alpha-glucanotransferase: PPS_3457.
  Starch <=> Maltose + Dextrin. Starch <=> Dextrin + Maltose (R02112, EC 3.2.1.1). Catalysed by maltose alpha-D-glucosyltransferase / alpha-amylase: PPS_3464.
  Maltodextrin <=> Maltose. Maltodextrin + H2O <=> Maltose (R11262, EC 3.2.1.1). Catalysed by maltose alpha-D-glucosyltransferase / alpha-amylase: PPS_3464.
  L-Homoserine <=> O-Succinyl-L-homoserine. Succinyl-CoA + L-Homoserine <=> CoA + O-Succinyl-L-homoserine (R01777, EC 2.3.1.46). Catalysed by homoserine O-acetyltransferase/O-succinyltransferase: PPS_4942.
  O-Succinyl-L-homoserine <=> Succinate + L-Cystathionine. O-Succinyl-L-homoserine + L-Cysteine <=> L-Cystathionine + Succinate (R03260, EC 2.5.1.48). Catalysed by cystathionine gamma-synthase: PPS_0659.
  Succinate <=> Succinyl-CoA. ATP + Succinate + CoA <=> ADP + Orthophosphate + Succinyl-CoA (R00405, EC 6.2.1.5). Catalysed by succinyl-CoA synthetase alpha subunit: PPS_3586; succinyl-CoA synthetase beta subunit: PPS_3587.
  Succinate <=> Fumarate. Quinone + Succinate <=> Hydroquinone + Fumarate (R02164, EC 1.3.5.1). Catalysed by succinate dehydrogenase flavoprotein subunit: PPS_3592; succinate dehydrogenase iron-sulfur subunit: PPS_3591; succinate dehydrogenase cytochrome b subunit: PPS_3594; succinate dehydrogenase membrane anchor subunit: PPS_3593.
  Succinate <=> Succinyl-CoA. Succinyl-CoA + Acetate <=> Acetyl-CoA + Succinate (R10343, EC 2.8.3.18). Catalysed by succinyl-CoA:acetate CoA-transferase: PPS_0120.
  L-Threonine <=> Glycine. L-Threonine <=> Glycine + Acetaldehyde (R00751, EC 4.1.2.48). Catalysed by threonine aldolase: PPS_0314.
  L-Threonine <=> 2-Oxobutanoate. L-Threonine <=> 2-Oxobutanoate + Ammonia (R00996, EC 4.3.1.19). Catalysed by threonine dehydratase: PPS_0717, PPS_2925, PPS_4997; L-serine/L-threonine ammonia-lyase: PPS_2985.
  Links Echinenone and 3'-Hydroxyechinenone. Echinenone + 2 Reduced ferredoxin + H+ + Oxygen <=> 3'-Hydroxyechinenone + 2 Oxidized ferredoxin + H2O (R07561, EC 1.14.15.24). Catalysed by beta-carotene 3-hydroxylase: PPS_2732.
  Links 3'-Hydroxyechinenone and Adonixanthin. 3'-Hydroxyechinenone + 2 Reduced ferredoxin + H+ + Oxygen <=> Adonixanthin + 2 Oxidized ferredoxin + H2O (R07569, EC 1.14.15.24). Catalysed by beta-carotene 3-hydroxylase: PPS_2732.
  Echinenone <=> 3-Hydroxyechinenone. Echinenone + 2 Reduced ferredoxin + H+ + Oxygen <=> 3-Hydroxyechinenone + 2 Oxidized ferredoxin + H2O (R07562, EC 1.14.15.24). Catalysed by beta-carotene 3-hydroxylase: PPS_2732.
  3-Hydroxyechinenone <=> Adonixanthin. 3-Hydroxyechinenone + 2 Reduced ferredoxin + H+ + Oxygen <=> Adonixanthin + 2 Oxidized ferredoxin + H2O (R07570, EC 1.14.15.24). Catalysed by beta-carotene 3-hydroxylase: PPS_2732.
  Penicillin <=> 6-Aminopenicillanate. Penicillin + H2O <=> Carboxylate + 6-Aminopenicillanate (R02170, EC 3.5.1.11). Catalysed by penicillin G amidase: PPS_5015.
  Fe-coproporphyrin III <=> Coproporphyrin III. Fe-coproporphyrin III + 2 H+ <=> Coproporphyrin III + Fe2+ (R11329, EC 4.99.1.9). Catalysed by protoporphyrin/coproporphyrin ferrochelatase: PPS_0801.
  Aminofructose 6-phosphate <=> Iminoerythrose 4-phosphate. Aminofructose 6-phosphate + D-Ribose 5-phosphate <=> Iminoerythrose 4-phosphate + Sedoheptulose 7-phosphate (R06590, EC 2.2.1.1). Catalysed by transketolase: PPS_2236, PPS_2237, PPS_3480, PPS_3481, PPS_4809.
  AMP <=> ADP. ATP + AMP <=> 2 ADP (R00127, EC 2.7.4.3). Catalysed by adenylate kinase: PPS_1157.
  IMP <=> 1-(5'-Phosphoribosyl)-5-formamido-4-imidazolecarboxamide. IMP + H2O <=> 1-(5'-Phosphoribosyl)-5-formamido-4-imidazolecarboxamide (R01127, EC 3.5.4.10). Catalysed by phosphoribosylaminoimidazolecarboxamide formyltransferase / IMP cyclohydrolase: PPS_4664.
  IMP <=> Xanthosine 5'-phosphate. IMP + NAD+ + H2O <=> Xanthosine 5'-phosphate + NADH + H+ (R01130, EC 1.1.1.205). Catalysed by IMP dehydrogenase: PPS_1060.
  Xanthosine 5'-phosphate <=> Xanthine. Xanthosine 5'-phosphate + Diphosphate <=> Xanthine + 5-Phospho-alpha-D-ribose 1-diphosphate (R02142, EC 2.4.2.22, 2.4.2.8). Catalysed by hypoxanthine phosphoribosyltransferase: PPS_0804; xanthine phosphoribosyltransferase: PPS_5117.
  Xanthosine 5'-phosphate <=> Xanthosine. Xanthosine 5'-phosphate + H2O <=> Xanthosine + Orthophosphate (R02719, EC 3.1.3.5). Catalysed by 5'-nucleotidase: PPS_2061; 5'/3'-nucleotidase: PPS_1214.
  Xanthosine <=> Xanthine. Xanthosine + Orthophosphate <=> Xanthine + alpha-D-Ribose 1-phosphate (R02297, EC 2.4.2.1). Catalysed by purine/pyrimidine-nucleoside phosphorylase: PPS_3639.
  L-Asparagine <=> L-Aspartate. L-Asparagine + H2O <=> L-Aspartate + Ammonia (R00485, EC 3.5.1.1, 3.5.1.38). Catalysed by L-asparaginase: PPS_0492, PPS_4099; glutamin-(asparagin-)ase: PPS_2020.
  Sulfate <=> Adenylyl sulfate. ATP + Sulfate <=> Diphosphate + Adenylyl sulfate (R00529, EC 2.7.7.4). Catalysed by bifunctional enzyme CysN/CysC: PPS_4387; sulfate adenylyltransferase subunit 2: PPS_4388.
  L-Asparagine <=> L-Aspartate. ATP + L-Aspartate + L-Glutamine + H2O <=> AMP + Diphosphate + L-Asparagine + L-Glutamate (R00578, EC 6.3.5.4). Catalysed by asparagine synthase (glutamine-hydrolysing): PPS_1392.
  N-Acetylornithine <=> L-Ornithine. N-Acetylornithine + H2O <=> Acetate + L-Ornithine (R00669, EC 3.5.1.16). Catalysed by acetylornithine deacetylase: PPS_3066, PPS_5039.
  Ethanol <=> Acetaldehyde. Ethanol + NADP+ <=> Acetaldehyde + NADPH + H+ (R00746, EC 1.1.1.2). Catalysed by alcohol dehydrogenase (NADP+): PPS_3291.
  Ethanol <=> Acetaldehyde. Ethanol + NAD+ <=> Acetaldehyde + NADH + H+ (R00754, EC 1.1.1.1). Catalysed by S-(hydroxymethyl)glutathione dehydrogenase / alcohol dehydrogenase: PPS_0763, PPS_1210; alcohol dehydrogenase, propanol-preferring: PPS_3321.
  5-Phosphoribosylamine <=> 5-Phospho-alpha-D-ribose 1-diphosphate. 5-Phosphoribosylamine + Diphosphate + L-Glutamate <=> L-Glutamine + 5-Phospho-alpha-D-ribose 1-diphosphate + H2O (R01072, EC 2.4.2.14). Catalysed by amidophosphoribosyltransferase: PPS_1587.
  L-Leucine <=> 4-Methyl-2-oxopentanoate. L-Leucine + H2O + NAD+ <=> 4-Methyl-2-oxopentanoate + Ammonia + NADH + H+ (R01088, EC 1.4.1.9). Catalysed by leucine dehydrogenase: PPS_4442.
  L-Leucine <=> 4-Methyl-2-oxopentanoate. L-Leucine + 2-Oxoglutarate <=> 4-Methyl-2-oxopentanoate + L-Glutamate (R01090, EC 2.6.1.42). Catalysed by branched-chain amino acid aminotransferase: PPS_2571.
  Butanoyl-CoA <=> Crotonoyl-CoA. Butanoyl-CoA + NAD+ <=> Crotonoyl-CoA + NADH + H+ (R01171, EC 1.3.1.44). Catalysed by enoyl-[acyl-carrier protein] reductase / trans-2-enoyl-CoA reductase (NAD+): PPS_4463.
  Butanoyl-CoA <=> Crotonoyl-CoA. Butanoyl-CoA + FAD <=> FADH2 + Crotonoyl-CoA (R01175, EC 1.3.8.1, 1.3.8.7). Catalysed by butyryl-CoA dehydrogenase: PPS_1828; acyl-CoA dehydrogenase: PPS_3193, PPS_3280.
  beta-D-Glucose <=> beta-D-Glucose 6-phosphate. ATP + beta-D-Glucose <=> ADP + beta-D-Glucose 6-phosphate (R01600, EC 2.7.1.2). Catalysed by glucokinase: PPS_1040.
  Apo-[acyl-carrier protein] <=> Acyl-carrier protein. CoA + Apo-[acyl-carrier protein] <=> Adenosine 3',5'-bisphosphate + Acyl-carrier protein (R01625, EC 2.7.8.7). Catalysed by enterobactin synthetase component D / holo-[acyl-carrier protein] synthase: PPS_4032.
  alpha-D-Glucose <=> alpha-D-Glucose 6-phosphate. ATP + alpha-D-Glucose <=> ADP + alpha-D-Glucose 6-phosphate (R01786, EC 2.7.1.2). Catalysed by glucokinase: PPS_1040.
  (S)-3-Hydroxybutanoyl-CoA <=> Acetoacetyl-CoA. (S)-3-Hydroxybutanoyl-CoA + NAD+ <=> Acetoacetyl-CoA + NADH + H+ (R01975, EC 1.1.1.35). Catalysed by 3-hydroxyacyl-CoA dehydrogenase / enoyl-CoA hydratase / 3-hydroxybutyryl-CoA epimerase / enoyl-CoA isomerase: PPS_1699.
  N-Acetylornithine <=> N-Acetyl-L-glutamate 5-semialdehyde. N-Acetylornithine + 2-Oxoglutarate <=> N-Acetyl-L-glutamate 5-semialdehyde + L-Glutamate (R02283, EC 2.6.1.11). Catalysed by acetylornithine/N-succinyldiaminopimelate aminotransferase: PPS_0368.
  Prunasin <=> Mandelonitrile. Prunasin + H2O <=> Mandelonitrile + D-Glucose (R02558, EC 3.2.1.21). Catalysed by beta-glucosidase: PPS_4247.
  (R,R)-Butane-2,3-diol <=> (R)-Acetoin. (R,R)-Butane-2,3-diol + NAD+ <=> (R)-Acetoin + NADH + H+ (R02946, EC 1.1.1.4). Catalysed by (R,R)-butanediol dehydrogenase / meso-butanediol dehydrogenase / diacetyl reductase: PPS_0549.
  Prunasin <=> Amygdalin. Prunasin + D-Glucose <=> Amygdalin + H2O (R02985, EC 3.2.1.21). Catalysed by beta-glucosidase: PPS_4247.
  (S)-3-Hydroxybutanoyl-CoA <=> Crotonoyl-CoA. (S)-3-Hydroxybutanoyl-CoA <=> Crotonoyl-CoA + H2O (R03026, EC 4.2.1.17). Catalysed by enoyl-CoA hydratase: PPS_1829, PPS_2687; 3-hydroxyacyl-CoA dehydrogenase / enoyl-CoA hydratase / 3-hydroxybutyryl-CoA epimerase / enoyl-CoA isomerase: PPS_1699.
  (S)-2-Methylbutanoyl-CoA <=> 2-Methylbut-2-enoyl-CoA. (S)-2-Methylbutanoyl-CoA + Acceptor <=> 2-Methylbut-2-enoyl-CoA + Reduced acceptor (R03172, EC 1.3.8.1, 1.3.8.7). Catalysed by butyryl-CoA dehydrogenase: PPS_1828; acyl-CoA dehydrogenase: PPS_3193, PPS_3280.
  Links (S)-2-Methylbutanoyl-CoA and CoA. (S)-2-Methylbutanoyl-CoA + Enzyme N6-(dihydrolipoyl)lysine <=> CoA + [Dihydrolipoyllysine-residue (2-methylpropanoyl)transferase] S-(2-methylbutanoyl)dihydrolipoyllysine (R03174, EC 2.3.1.168). Catalysed by 2-oxoisovalerate dehydrogenase E2 component (dihydrolipoyl transacylase): PPS_3807.
  5-Phosphoribosylamine <=> 5'-Phosphoribosylglycinamide. ATP + 5-Phosphoribosylamine + Glycine <=> ADP + Orthophosphate + 5'-Phosphoribosylglycinamide (R04144, EC 6.3.4.13). Catalysed by phosphoribosylamine---glycine ligase: PPS_4665.
  5'-Phosphoribosylglycinamide <=> 5'-Phosphoribosyl-N-formylglycinamide. 10-Formyltetrahydrofolate + 5'-Phosphoribosylglycinamide <=> Tetrahydrofolate + 5'-Phosphoribosyl-N-formylglycinamide (R04325, EC 2.1.2.2). Catalysed by phosphoribosylglycinamide formyltransferase 1: PPS_1313.
  5'-Phosphoribosyl-N-formylglycinamide <=> 2-(Formamido)-N1-(5'-phosphoribosyl)acetamidine. ATP + 5'-Phosphoribosyl-N-formylglycinamide + L-Glutamine + H2O <=> ADP + Orthophosphate + 2-(Formamido)-N1-(5'-phosphoribosyl)acetamidine + L-Glutamate (R04463, EC 6.3.5.3). Catalysed by phosphoribosylformylglycinamidine synthase: PPS_1082.
  2-(Formamido)-N1-(5'-phosphoribosyl)acetamidine <=> Aminoimidazole ribotide. ATP + 2-(Formamido)-N1-(5'-phosphoribosyl)acetamidine <=> ADP + Orthophosphate + Aminoimidazole ribotide (R04208, EC 6.3.3.1). Catalysed by phosphoribosylformylglycinamidine cyclo-ligase: PPS_1314.
  Aminoimidazole ribotide <=> 5-Carboxyamino-1-(5-phospho-D-ribosyl)imidazole. ATP + Aminoimidazole ribotide + HCO3- <=> ADP + Orthophosphate + 5-Carboxyamino-1-(5-phospho-D-ribosyl)imidazole (R07404, EC 6.3.4.18). Catalysed by 5-(carboxyamino)imidazole ribonucleotide synthase: PPS_5183.
  5-Carboxyamino-1-(5-phospho-D-ribosyl)imidazole <=> 1-(5-Phospho-D-ribosyl)-5-amino-4-imidazolecarboxylate (R07405, EC 5.4.99.18). Catalysed by 5-(carboxyamino)imidazole ribonucleotide mutase: PPS_5184.
  1-(5-Phospho-D-ribosyl)-5-amino-4-imidazolecarboxylate <=> 1-(5'-Phosphoribosyl)-5-amino-4-(N-succinocarboxamide)-imidazole. ATP + 1-(5-Phospho-D-ribosyl)-5-amino-4-imidazolecarboxylate + L-Aspartate <=> ADP + Orthophosphate + 1-(5'-Phosphoribosyl)-5-amino-4-(N-succinocarboxamide)-imidazole (R04591, EC 6.3.2.6). Catalysed by phosphoribosylaminoimidazole-succinocarboxamide synthase: PPS_3977.
  1-(5'-Phosphoribosyl)-5-amino-4-(N-succinocarboxamide)-imidazole <=> 1-(5'-Phosphoribosyl)-5-amino-4-imidazolecarboxamide. 1-(5'-Phosphoribosyl)-5-amino-4-(N-succinocarboxamide)-imidazole <=> Fumarate + 1-(5'-Phosphoribosyl)-5-amino-4-imidazolecarboxamide (R04559, EC 4.3.2.2). Catalysed by adenylosuccinate lyase: PPS_3426.
  1-(5'-Phosphoribosyl)-5-amino-4-imidazolecarboxamide <=> 1-(5'-Phosphoribosyl)-5-formamido-4-imidazolecarboxamide. 10-Formyltetrahydrofolate + 1-(5'-Phosphoribosyl)-5-amino-4-imidazolecarboxamide <=> Tetrahydrofolate + 1-(5'-Phosphoribosyl)-5-formamido-4-imidazolecarboxamide (R04560, EC 2.1.2.3). Catalysed by phosphoribosylaminoimidazolecarboxamide formyltransferase / IMP cyclohydrolase: PPS_4664.
  5'-Phosphoribosylglycinamide <=> 5'-Phosphoribosyl-N-formylglycinamide. Formate + ATP + 5'-Phosphoribosylglycinamide <=> ADP + Orthophosphate + 5'-Phosphoribosyl-N-formylglycinamide (R06974, EC 6.3.1.21). Catalysed by phosphoribosylglycinamide formyltransferase 2: PPS_1108.
  (2S,3S)-3-Hydroxy-2-methylbutanoyl-CoA <=> 2-Methylacetoacetyl-CoA. (2S,3S)-3-Hydroxy-2-methylbutanoyl-CoA + NAD+ <=> 2-Methylacetoacetyl-CoA + NADH + H+ (R04203, EC 1.1.1.35). Catalysed by 3-hydroxyacyl-CoA dehydrogenase / enoyl-CoA hydratase / 3-hydroxybutyryl-CoA epimerase / enoyl-CoA isomerase: PPS_1699.
  (2S,3S)-3-Hydroxy-2-methylbutanoyl-CoA <=> 2-Methylbut-2-enoyl-CoA. (2S,3S)-3-Hydroxy-2-methylbutanoyl-CoA <=> 2-Methylbut-2-enoyl-CoA + H2O (R04204, EC 4.2.1.17). Catalysed by enoyl-CoA hydratase: PPS_1829, PPS_2687; 3-hydroxyacyl-CoA dehydrogenase / enoyl-CoA hydratase / 3-hydroxybutyryl-CoA epimerase / enoyl-CoA isomerase: PPS_1699.
  2-Octaprenyl-6-methoxy-1,4-benzoquinone <=> 2-Octaprenyl-3-methyl-6-methoxy-1,4-benzoquinone. 2-Octaprenyl-6-methoxy-1,4-benzoquinone + S-Adenosyl-L-methionine <=> 2-Octaprenyl-3-methyl-6-methoxy-1,4-benzoquinone + S-Adenosyl-L-homocysteine (R04990). Catalysed by demethylmenaquinone methyltransferase / 2-methoxy-6-polyprenyl-1,4-benzoquinol methylase: PPS_4854.
  Ethanol <=> Acetaldehyde. Ethanol + 2 Ferricytochrome c <=> 2 Ferrocytochrome c + Acetaldehyde + 2 H+ (R05198, EC 1.1.2.8). Catalysed by alcohol dehydrogenase (cytochrome c): PPS_2221, PPS_2226.
  2-Octaprenyl-3-methyl-5-hydroxy-6-methoxy-1,4-benzoquinone <=> Ubiquinone-8. 2-Octaprenyl-3-methyl-5-hydroxy-6-methoxy-1,4-benzoquinone + S-Adenosyl-L-methionine <=> Ubiquinone-8 + S-Adenosyl-L-homocysteine (R05614, EC 2.1.1.64). Catalysed by 2-polyprenyl-6-hydroxyphenyl methylase / 3-demethylubiquinone-9 3-methyltransferase: PPS_1406.
  Ethanol <=> Acetaldehyde. Ethanol + Ubiquinone <=> Acetaldehyde + Ubiquinol (R09479, EC 1.1.5.5). Catalysed by alcohol dehydrogenase (quinone), cytochrome c subunit: PPS_2859, PPS_3112.
  meso-2,3-Butanediol <=> (S)-Acetoin. meso-2,3-Butanediol + NAD+ <=> (S)-Acetoin + NADH + H+ (R10504, EC 1.1.1.-). Catalysed by (R,R)-butanediol dehydrogenase / meso-butanediol dehydrogenase / diacetyl reductase: PPS_0549.
  UDP-glucose <=> D-Glucose 1-phosphate. UTP + D-Glucose 1-phosphate <=> Diphosphate + UDP-glucose (R00289, EC 2.7.7.9). Catalysed by UTP--glucose-1-phosphate uridylyltransferase: PPS_3303.
  (S)-3-Methyl-2-oxopentanoic acid + Enzyme N6-(lipoyl)lysine <=> [Dihydrolipoyllysine-residue (2-methylpropanoyl)transferase] S-(2-methylbutanoyl)dihydrolipoyllysine + CO2 (R04225, EC 1.2.4.4). Catalysed by 2-oxoisovalerate dehydrogenase E1 component subunit alpha: PPS_3805; 2-oxoisovalerate dehydrogenase E1 component subunit beta: PPS_3806.
  Enzyme N6-(dihydrolipoyl)lysine + NAD+ <=> Enzyme N6-(lipoyl)lysine + NADH + H+ (R07618, EC 1.8.1.4). Catalysed by dihydrolipoyl dehydrogenase: PPS_3588, PPS_3808, PPS_5215.

Other genes on the map:
  PPS_0394: thiosulfate sulfurtransferase [K02439; EC 2.8.1.1]
  PPS_1545: putative glycerol-3-phosphate acyltransferase PlsX [K03621; EC 2.3.1.274]
  PPS_3249: L-ornithine N5-oxygenase PvdA [K10531; EC 1.14.13.195, 1.14.13.196]

Name of this pathway: Biosynthesis of secondary metabolites - Pseudomonas putida S16
KEGG pathway ppt01110

Modules complete in this genome:
  Valine/isoleucine biosynthesis, pyruvate => valine / 2-oxobutanoate => isoleucine (M00019)
  Cysteine biosynthesis, serine => cysteine (M00021)
  Shikimate pathway, phosphoenolpyruvate + erythrose-4P => chorismate (M00022)
  Tryptophan biosynthesis, chorismate => tryptophan (M00023)
  Phenylalanine biosynthesis, chorismate => phenylpyruvate => phenylalanine (M00024)
  Riboflavin biosynthesis, plants and bacteria, GTP => riboflavin/FMN/FAD (M00125)
  Histidine biosynthesis, PRPP => histidine (M00026)
  Tyrosine biosynthesis, chorismate => arogenate => tyrosine (M00040)
  Glyoxylate cycle (M00012)
  Ubiquinone biosynthesis, prokaryotes, chorismate (+ polyprenyl-PP) => ubiquinol (M00117)
  Threonine biosynthesis, aspartate => homoserine => threonine (M00018)
  Heme biosynthesis, plants and bacteria, glutamate => heme (M00121)
  Leucine biosynthesis, 2-oxoisovalerate => 2-oxoisocaproate (M00432)
  Siroheme biosynthesis, glutamyl-tRNA => siroheme (M00846)
  dTDP-L-Rha biosynthesis, Glc-1P => dTDP-L-Rha (M00793)
